SRR9220193.asm1 (Gibbons-Lab/2021_microbiome_course_data): Butanoate metabolism
Organism: an organism or community that the file does not name
18 reactions and 12 genes.
The model file names no subsystems; reactions are grouped by the subsystem or pathway that their identifiers have in BiGG, VMH, KEGG or MetaCyc, so a group may be only a fragment of its pathway.

reaction | equation | compartment | EC | gene rule | PMID
AAAN | Acetaldehyde + Acetyl-CoA + H+ + NADH ⇌ S-acetoin + CoA + NAD+ | cytosol | - | k141_180_55 and k141_180_56 and k141_49_16 | -
ALCD4y: Alcohol dehydrogenase (butanol) NADP depnedent | Butanol + NADP+ → Butanal + H+ + NADPH | cytosol | 1.1.1.-, 1.1.1.1, 1.1.1.188, 1.1.1.2, 1.1.1.21 | k141_23_11 | -
BTS: Butanol synthase | Butanal + H+ + NADH ⇌ 1-Butanol + NAD+ | cytosol | 1.1.1.- | k141_181_8 or k141_23_11 or k141_60_30 or k141_73_10 | -
BTS_nadph: Butanol synthase (NADPH) | Butanal + H+ + NADPH → 1-Butanol + NADP+ | cytosol | 1.1.1.-, 1.1.1.1, 1.1.1.188, 1.1.1.2, 1.1.1.21 | k141_23_11 | -
BDH: 3-HYDROXYBUTYRATE-DEHYDROGENASE-RXN | (R)-3-Hydroxybutanoate + NAD+ ⇌ Acetoacetate + H+ + NADH | cytosol | 1.1.1.30 | k141_79_15 | -
BNOCA | Butanoyl-CoA + H+ + NADPH → Butanal + CoA + NADP+ | cytosol | - | k141_23_11 | -
BTCOARx: Butyryl-coA reductase (NADH) | Butanoyl-CoA + H+ + NADH → Butanal + CoA + NAD+ | cytosol | 1.2.1.10, 1.2.1.57, 1.2.1.87 | k141_23_11 | -
BTDD_RR: R R  butanediol dehydrogenase | R R 2 3 Butanediol + NAD+ ⇌ R Acetoin + H+ + NADH | cytosol | 1.1.1.4 | k141_34_69 | -
ACTD: Acetoin dehydrogenase | R Acetoin + NAD+ → Diacetyl + H+ + NADH | cytosol | 1.1.1.303 | k141_79_15 | -
ACTD_1 | Diacetyl + NADH + H+ → R Acetoin + NAD+ | cytosol | - | k141_131_43 | -
ACTDa: Acetoin dehydrogenase | R Acetoin + NADP+ → Diacetyl + H+ + NADPH | cytosol | - | k141_79_15 | -
SAOR | Diacetyl + NADH + H+ → S-acetoin + NAD+ | cytosol | - | k141_131_43 | -
BUTKr: Butyrate kinase | ATP + Butyrate (n-C4:0) ⇌ ADP + Butanoyl phosphate | cytosol | 2.7.2.7 | - | -
PBUTT: Phosphate butyryltransferase | Butanoyl-CoA + Phosphate ⇌ Butanoyl phosphate + CoA | cytosol | 2.3.1.19 | k141_129_7 | -
HCO3E: HCO3 equilibration reaction | CO2 + H2O ⇌ H+ + Bicarbonate | cytosol | 4.2.1.1 | k141_107_42 (can also be spontaneous) | -
SSAH | 2 H+ + NADH + Succinic semialdehyde ⇌ 4-hydroxybutyrate + NAD+ | cytosol | - | - | -
A4HBCT | Acetyl-CoA + 4-hydroxybutyrate → 4-Hydroxybutanoyl-CoA + Acetate + H+ | cytosol | - | - | -
4HBCOAH: 4-hydroxybutanoyl-CoA dehydratase | 4-Hydroxybutanoyl-CoA → H2O + Vinylacetyl-CoA | cytosol | - | - | -

Genes: k141_180_55, k141_180_56, k141_49_16, k141_79_15, k141_131_43, k141_23_11, k141_34_69, k141_181_8, k141_60_30, k141_73_10, k141_107_42, k141_129_7